Aminosugar metabolism in an organism or community that the file does not name
Subsystem of Skeletal Muscle ['T1(81365)'] (ACabbia/tissueModels-distance), a genome-scale metabolic model of an organism or community that the file does not name. It holds 15 reactions and 18 genes.
The model file names no subsystems; reactions are grouped by the subsystem or pathway that their identifiers have in BiGG, VMH, KEGG or MetaCyc, so a group may be only a fragment of its pathway.

reaction | equation | compartment | EC | gene rule | PMID
N-acetylgalactosamine kinase | N-acetyl-D-galactosamine + ATP(4-) => N-acetyl-D-galactosamine 1-phosphate + ADP(3-) + H+ | cytoplasm | 2.7.1.157, 2.7.1.162 | - | -
N-acetylgalactosamine kinase (ITP) | N-acetyl-D-galactosamine + ITP(3-) => N-acetyl-D-galactosamine 1-phosphate + H+ + IDP(3-) | cytoplasm | - | - | -
N-acetylglucosamine 2-epimerase | aldehydo-N-acetyl-D-glucosamine <=> aldehydo-N-acetyl-D-mannosamine | cytoplasm | 5.1.3.8 | HGNC:9959 | -
N-Acetylneuraminate 9-phosphate pyruvate-lyase (pyruvate-phosphorylating) | N-acetyl-D-mannosamine 6-phosphate(2-) + H2O + phosphoenolpyruvate => N-acetylneuraminic acid 9-phosphate + phosphate | cytoplasm | 2.5.1.57 | HGNC:19237 | -
N-Acetylneuraminate 9-phosphate phosphohydrolase | N-acetylneuraminic acid 9-phosphate + H2O => N-acetylneuraminate + phosphate | cytoplasm | 3.1.3.29 | HGNC:124 or HGNC:16140 or HGNC:29609 | -
CMP sialic acid synthase | N-acetylneuraminate + CTP(4-) => CMP-N-acetyl-beta-neuraminate(2-) + diphosphate(3-) | cytoplasm | - | HGNC:18290 | -
CMP sialic acid synthase, nuclear | N-acetylneuraminate + CTP(4-) => CMP-N-acetyl-beta-neuraminate(2-) + diphosphate(3-) | nucleus | 2.7.7.43 | HGNC:18290 | -
hexokinase (D-glucosamine:ATP) | ATP(4-) + D-glucosamine => ADP(3-) + D-glucosamine 6-phosphate + H+ | cytoplasm | 2.7.1.1, 2.7.1.8 | HGNC:23302 or HGNC:4195 or HGNC:4922 or HGNC:4923 or HGNC:4925 | -
N-acetylglucosamine-6-phosphate synthase | acetyl-CoA(4-) + D-glucosamine 6-phosphate => N-acetyl-D-glucosamine 6-phosphate(2-) + coenzyme A(4-) + H+ | cytoplasm | - | HGNC:19980 | -
Glycolysis / Glyconeogenesis EC:2.7.1.1 | D-glucosamine + ITP(3-) => D-glucosamine 6-phosphate + H+ + IDP(3-) | cytoplasm | 2.7.1.1 | HGNC:4922 or HGNC:4923 or HGNC:4925 | -
Glycolysis / Glyconeogenesis EC:2.7.1.1 | dATP(4-) + D-glucosamine => dADP(3-) + D-glucosamine 6-phosphate + H+ | cytoplasm | 2.7.1.1 | HGNC:4922 or HGNC:4923 or HGNC:4925 | -
GDP-L-fucose:NADP+ 4-oxidoreductase (3,5-epimerizing) Fructose and mannose metabolism EC:1.1.1.271 | GDP-4-dehydro-6-deoxy-alpha-D-mannose(2-) + H+ + NADH(2-) => GDP-L-fucose(2-) + NAD(1-) | cytoplasm | 1.1.1.271 | HGNC:12390 | -
EC:3.2.1.14 | 2 chitin + H2O => 3 N,N'-diacetylchitobiose | extracellular space | - | HGNC:17432 or HGNC:1936 | -
Transport reaction | N,N'-diacetylchitobiose [extracellular space] => N,N'-diacetylchitobiose [lysosome] | several | - | - | -
beta-N-acetylhexosaminidase Aminosugars metabolism EC:3.2.1.52 | N,N'-diacetylchitobiose + H2O => 2 aldehydo-N-acetyl-D-glucosamine | lysosome | 3.2.1.52 | HGNC:4878 and HGNC:4879 and HGNC:7056 | -

Genes: HGNC:9959, HGNC:19980, HGNC:19237, HGNC:124, HGNC:16140, HGNC:29609, HGNC:18290, HGNC:23302, HGNC:4195, HGNC:4922, HGNC:4923, HGNC:4925, HGNC:4878, HGNC:4879, HGNC:7056, HGNC:12390, HGNC:17432, HGNC:1936